iAF1260_with_groups (cnapy-org/metabolic-pathway-maps): Methylglyoxal Metabolism
Organism: Escherichia coli str. K-12 substr. MG1655
8 reactions and 8 genes.

1. Aminoacetone:oxygen oxidoreductase(deaminating)(flavin-containing) (AACTOOR), EC 1.4.3.21, 1.4.3.4, 1.4.3.6
   H2O + Aminoacetone + O2 -> Hydrogen peroxide + Ammonium + Methylglyoxal  (cytosol)

2. D-Lactaldehyde:NAD+ 1-oxidoreductase (LALDO2x), EC 1.1.1.78, 1.1.1.79
   H+ + Methylglyoxal + NADH -> NAD+ + D-Lactaldehyde  (cytosol)
   Genes: gldA [b3945]

3. Lacaldehyde reductase (R-propane-1,2-diol forming) (LCARR), EC 1.1.1.77
   H+ + D-Lactaldehyde + NADH <-> NAD+ + (R)-Propane-1,2-diol  (cytosol)

4. Lactoylglutathione lyase (LGTHL), EC 4.4.1.5
   Reduced glutathione + Methylglyoxal -> (R)-S-Lactoylglutathione  (cytosol)
   Genes: gloA [b1651]

5. Hydroxyacylglutathione hydrolase (GLYOX), EC 3.1.2.6
   H2O + (R)-S-Lactoylglutathione -> Reduced glutathione + H+ + D-Lactate  (cytosol)
   Genes: gloB [b0212]

6. Aldose reductase (methylglyoxal) (ALR2), EC 1.1.1, 1.1.1.-
   NADPH + H+ + Methylglyoxal -> NADP+ + Acetol  (cytosol)
   Genes: yeaE [b1781] or gpr [b3001] or dkgA [b3012] or dkgB [b0207]

7. Glyoxalase III (GLYOX3), EC 4.2.1.130
   H2O + Methylglyoxal -> H+ + D-Lactate  (cytosol)

8. Methylglyoxal synthase (MGSA), EC 4.2.3.3
   Dihydroxyacetone phosphate -> Phosphate + Methylglyoxal  (cytosol)
   Genes: mgsA [b0963]

Genes: gldA, gloA, yeaE, gpr, dkgA, dkgB, gloB, mgsA